Lactobacillus taiwanensis strain 111m (Tjmoutinho/Lactobacillus): Vitamin B6 metabolism
Organism: Lactobacillus taiwanensis
5 reactions and 2 genes.
The model file names no subsystems; reactions are grouped by the subsystem or pathway that their identifiers have in BiGG, VMH, KEGG or MetaCyc, so a group may be only a fragment of its pathway.

reaction | equation | compartment | EC | gene rule | PMID
D-erythrose 4-phosphate:NAD+ oxidoreductase | H2O + NAD + D-Erythrose4-phosphate → NADH + 2 H+ + 4-Phosphoerythronate | cytosol | 1.2.1.72 | 508451_._18_._peg_._1533 | -
ATP:pyridoxal 5'-phosphotransferase | ATP + Pyridoxal ⇌ ADP + Pyridoxal phosphate + H+ | cytosol | 2.7.1.35 | 508451_._18_._peg_._311 | -
ATP:pyridoxine 5'-phosphotransferase | ATP + Pyridoxol ⇌ ADP + H+ + Pyridoxine phosphate | cytosol | 2.7.1.-, 2.7.1.35 | 508451_._18_._peg_._311 | -
ATP:pyridoxal 5'-phosphotransferase | ATP + PM ⇌ ADP + H+ + Pyridoxamine phosphate | cytosol | 2.7.1.35 | 508451_._18_._peg_._311 | -
Pyridoxal 5-phosphate synthase | L-Glutamine + Glyceraldehyde3-phosphate + D-Ribulose5-phosphate → 3 H2O + Phosphate + Pyridoxal phosphate + L-Glutamate + H+ | cytosol | - | - | -

Genes: 508451_._18_._peg_._1533, 508451_._18_._peg_._311